EMBL GEMs Eubacterium sulci ATCC 35585: Riboflavin metabolism
Organism: Eubacterium sulci ATCC 35585
3 reactions and 3 genes.
The model file names no subsystems; reactions are grouped by the subsystem or pathway that their identifiers have in BiGG, VMH, KEGG or MetaCyc, so a group may be only a fragment of its pathway.

1. ACP1 FMN (ACP1_FMN), EC 3.1.3.2
   FMN + H2O -> Phosphate + Riboflavin  (cytosol)
   Genes: WP_034812881.1

2. GTP cyclohydrolase II (GTPCII)
   GTP + 3 H2O -> Formate + 2 H+ + Diphosphate + 2 5 Diamino 6 hydroxy 4 5 phosphoribosylamino pyrimidine  (cytosol)
   Genes: WP_034812330.1

3. Diaminohydroxyphosphoribosylaminopyrimidine deaminase (DHPPDA)
   H+ + H2O + 2 5 Diamino 6 hydroxy 4 5 phosphoribosylamino pyrimidine -> 5-Amino-6-(5'-phosphoribosylamino)uracil + Ammonium  (cytosol)
   Genes: WP_034812324.1